# Biosynthesis of secondary metabolites - Candidatus Protofrankia datiscae (part 2 of 3)
KEGG pathway fsy01110
Organism: Candidatus Protofrankia datiscae (Prokaryotes > Bacteria > Actinomycetota > Protofrankia)
Genes are placed on KEGG's reference pathway by orthology. The organism may not use every step.

Trehalose biosynthesis, D-glucose-1P => trehalose (module M00565, partly present)
2. ADP-glucose <=> Amylose. Reaction R02421. No gene is listed for this step.
3. Amylose <=> Starch (R02110, EC 2.4.1.18). Catalysed by 1,4-alpha-glucan branching enzyme: FsymDg_3817; 1,4-alpha-glucan branching enzyme: FsymDg_3788.
4. Starch <=> Maltodextrin. Starch + n H2O <=> (n+1) Maltodextrin (R11261, EC 3.2.1.68). Catalysed by isoamylase: FsymDg_2571.
5. Maltodextrin <=> 1-alpha-D-[(1->4)-alpha-D-Glucosyl](n-1)-alpha-D-glucopyranoside (R01824, EC 5.4.99.15). Catalysed by (1->4)-alpha-D-glucan 1-alpha-D-glucosylmutase: FsymDg_2572.
6. 1-alpha-D-[(1->4)-alpha-D-Glucosyl](n-1)-alpha-D-glucopyranoside <=> alpha,alpha-Trehalose. 1-alpha-D-[(1->4)-alpha-D-Glucosyl](n-1)-alpha-D-glucopyranoside + H2O <=> alpha,alpha-Trehalose + Maltodextrin (R11256, EC 3.2.1.141). Catalysed by maltooligosyltrehalose trehalohydrolase: FsymDg_1848.

Phenylalanine biosynthesis, chorismate => phenylpyruvate => phenylalanine (module M00024, partly present)
1. Chorismate <=> Prephenate (R01715, EC 5.4.99.5). Catalysed by chorismate mutase: FsymDg_0886.
2. Prephenate <=> Phenylpyruvate. Prephenate <=> Phenylpyruvate + H2O + CO2 (R01373, EC 4.2.1.51). Catalysed by prephenate dehydratase: FsymDg_0229.
3. Phenylpyruvate <=> L-Phenylalanine. L-Phenylalanine + 2-Oxoglutarate <=> Phenylpyruvate + L-Glutamate (R00694, EC 2.6.1.1, 2.6.1.9). Catalysed by aspartate aminotransferase: FsymDg_3978; histidinol-phosphate aminotransferase: FsymDg_2501.

Ergothioneine biosynthesis, bacteria, histidine => ergothioneine (module M01062, partly present)
1. L-Glutamate + L-Cysteine => gamma-L-Glutamyl-L-cysteine. ATP + L-Glutamate + L-Cysteine <=> ADP + Orthophosphate + gamma-L-Glutamyl-L-cysteine (R00894, EC 6.3.2.2). Catalysed by glutamate---cysteine ligase: FsymDg_4501.
2. New starting compound: L-Histidine => Hercynine. L-Histidine + 3 S-Adenosyl-L-methionine + H+ <=> Hercynine + 3 S-Adenosyl-L-homocysteine (R01169, EC 2.1.1.44). Catalysed by L-histidine Nalpha-methyltransferase: FsymDg_4504.
3. gamma-L-Glutamyl-L-cysteine + Hercynine => gamma-L-Glutamyl-S-(hercyn-2-yl)-L-cysteine S-oxide. Hercynine + gamma-L-Glutamyl-L-cysteine + Oxygen <=> gamma-L-Glutamyl-S-(hercyn-2-yl)-L-cysteine S-oxide + H2O (R11013, EC 1.14.99.50). Catalysed by gamma-glutamyl hercynylcysteine S-oxide synthase: FsymDg_4502.
4. gamma-L-Glutamyl-S-(hercyn-2-yl)-L-cysteine S-oxide => S-(Hercyn-2-yl)-L-cysteine S-oxide. gamma-L-Glutamyl-S-(hercyn-2-yl)-L-cysteine S-oxide + H2O <=> S-(Hercyn-2-yl)-L-cysteine S-oxide + L-Glutamate (R11021, EC 3.5.1.118). Catalysed by gamma-glutamyl hercynylcysteine S-oxide hydrolase: FsymDg_4503.
5. S-(Hercyn-2-yl)-L-cysteine S-oxide => Ergothioneine. Reaction R11023. No gene is listed for this step.

Ethylene biosynthesis, methionine => ethylene (module M00368, partly present)
1. L-Methionine <=> S-Adenosyl-L-methionine. Orthophosphate + Diphosphate + S-Adenosyl-L-methionine <=> ATP + L-Methionine + H2O (R00177, EC 2.5.1.6). Catalysed by S-adenosylmethionine synthetase: FsymDg_0436, FsymDg_3309.
2. S-Adenosyl-L-methionine <=> 1-Aminocyclopropane-1-carboxylate. S-Adenosyl-L-methionine <=> 1-Aminocyclopropane-1-carboxylate + 5'-Methylthioadenosine (R00179, EC 4.4.1.14). Catalysed by 1-aminocyclopropane-1-carboxylate synthase 1/2/6: FsymDg_0633.
3. 1-Aminocyclopropane-1-carboxylate <=> Ethylene. Reaction R07214. No gene is listed for this step.

Further reactions
* 3-Oxo-OPC8-CoA <=> OPC6-CoA. OPC6-CoA + Acetyl-CoA <=> CoA + 3-Oxo-OPC8-CoA (R07891, EC 2.3.1.16). Catalysed by acetyl-CoA acyltransferase: FsymDg_1818, FsymDg_2013, FsymDg_3480.
* 3-Oxo-OPC6-CoA <=> OPC4-CoA. OPC4-CoA + Acetyl-CoA <=> CoA + 3-Oxo-OPC6-CoA (R07895, EC 2.3.1.16). Catalysed by acetyl-CoA acyltransferase: FsymDg_1818, FsymDg_2013, FsymDg_3480.
* 3-Oxo-OPC4-CoA <=> (+)-7-Isojasmonic acid CoA. (+)-7-Isojasmonic acid CoA + Acetyl-CoA <=> CoA + 3-Oxo-OPC4-CoA (R07899, EC 2.3.1.16). Catalysed by acetyl-CoA acyltransferase: FsymDg_1818, FsymDg_2013, FsymDg_3480.
* Geranylgeranyl diphosphate <=> Prephytoene diphosphate. 2 Geranylgeranyl diphosphate <=> Diphosphate + Prephytoene diphosphate (R02065, EC 2.5.1.32). Catalysed by 15-cis-phytoene synthase: FsymDg_1167.
* Prephytoene diphosphate <=> 15-cis-Phytoene. Prephytoene diphosphate <=> Diphosphate + 15-cis-Phytoene (R04218, EC 2.5.1.32). Catalysed by 15-cis-phytoene synthase: FsymDg_1167.
* Acetyl-CoA <=> Acetoacetyl-CoA. 2 Acetyl-CoA <=> CoA + Acetoacetyl-CoA (R00238, EC 2.3.1.16, 2.3.1.9). Catalysed by acetyl-CoA C-acetyltransferase: FsymDg_2075, FsymDg_3822; acetyl-CoA acyltransferase: FsymDg_1818, FsymDg_2013, FsymDg_3480.
* trans-Anhydromevalonate 5-phosphate <=> Isopentenyl phosphate. trans-Anhydromevalonate 5-phosphate <=> Isopentenyl phosphate + CO2 (R12895, EC 4.1.1.126). Catalysed by flavin prenyltransferase: FsymDg_4027.
* 2-Phosphoglycolate <=> Glycolate. 2-Phosphoglycolate + H2O <=> Glycolate + Orthophosphate (R01334, EC 3.1.3.18). Catalysed by phosphoglycolate phosphatase: FsymDg_1967.
* Hydrogen peroxide <=> Oxygen. 2 Hydrogen peroxide <=> Oxygen + 2 H2O (R00009, EC 1.11.1.6). Catalysed by catalase: FsymDg_1299.
* Glycine <=> L-Serine. 5,10-Methylenetetrahydrofolate + Glycine + H2O <=> Tetrahydrofolate + L-Serine (R00945, EC 2.1.2.1). Catalysed by glycine hydroxymethyltransferase: FsymDg_3853.
* Glycine <=> Ammonia. Glycine + Tetrahydrofolate + NAD+ <=> 5,10-Methylenetetrahydrofolate + Ammonia + CO2 + NADH + H+ (R01221, EC 1.4.1.27). Catalysed by glycine cleavage system P protein (glycine dehydrogenase): FsymDg_0696; dihydrolipoyl dehydrogenase: FsymDg_3218; glycine cleavage system T protein (aminomethyltransferase): FsymDg_3216; glycine cleavage system H protein: FsymDg_2175.
* Demethylmenaquinol <=> Menaquinol. Demethylmenaquinol + S-Adenosyl-L-methionine <=> Menaquinol + S-Adenosyl-L-homocysteine (R09736, EC 2.1.1.163). Catalysed by demethylmenaquinone methyltransferase / 2-methoxy-6-polyprenyl-1,4-benzoquinol methylase: FsymDg_4010.
* 4-Hydroxybenzoate + all-trans-Polyprenyl diphosphate <=> 4-Hydroxy-3-polyprenylbenzoate. all-trans-Polyprenyl diphosphate + 4-Hydroxybenzoate <=> 4-Hydroxy-3-polyprenylbenzoate + Diphosphate (R05000, EC 2.5.1.39). Catalysed by 4-hydroxybenzoate polyprenyltransferase: FsymDg_4028.
* 4-Hydroxy-3-polyprenylbenzoate <=> 2-Polyprenylphenol. 2-Polyprenylphenol + CO2 <=> 4-Hydroxy-3-polyprenylbenzoate (R04985, EC 4.1.1.98). Catalysed by 4-hydroxy-3-polyprenylbenzoate decarboxylase: FsymDg_4029; flavin prenyltransferase: FsymDg_4027.
* 2-Methoxy-6-all-trans-polyprenyl-1,4-benzoquinol <=> 5-Methoxy-2-methyl-3-(all-trans-polyprenyl)benzene-1,4-diol. S-Adenosyl-L-methionine + 2-Methoxy-6-all-trans-polyprenyl-1,4-benzoquinol <=> S-Adenosyl-L-homocysteine + 5-Methoxy-2-methyl-3-(all-trans-polyprenyl)benzene-1,4-diol (R09737, EC 2.1.1.201). Catalysed by demethylmenaquinone methyltransferase / 2-methoxy-6-polyprenyl-1,4-benzoquinol methylase: FsymDg_4010.
* D-Fructose 6-phosphate <=> D-Mannose 6-phosphate. D-Mannose 6-phosphate <=> D-Fructose 6-phosphate (R00772, EC 5.3.1.8). Catalysed by mannose-6-phosphate isomerase: FsymDg_1088.
* D-Mannose 6-phosphate <=> D-Mannose 1-phosphate (R01818, EC 5.4.2.8). Catalysed by phosphomannomutase: FsymDg_1009, FsymDg_1091; mannose-1-phosphate guanylyltransferase / phosphomannomutase: FsymDg_2174.
* D-Mannose 1-phosphate <=> GDP-mannose. GTP + D-Mannose 1-phosphate <=> Diphosphate + GDP-mannose (R00885, EC 2.7.7.13). Catalysed by mannose-1-phosphate guanylyltransferase: FsymDg_1074; mannose-1-phosphate guanylyltransferase / phosphomannomutase: FsymDg_2174.
* Anthraniloyl-CoA <=> 2-Methylquinolin-4-ol. Anthraniloyl-CoA + 2 Malonyl-CoA <=> 2-Methylquinolin-4-ol + 3 CO2 + 3 CoA (R12049, EC 2.3.1.-). Catalysed by acyl carrier protein: FsymDg_1320, FsymDg_1974, FsymDg_2771, FsymDg_2912, FsymDg_3570.
* Indoleglycerol phosphate <=> Indole. Indoleglycerol phosphate <=> Indole + D-Glyceraldehyde 3-phosphate (R02340, EC 4.2.1.20). Catalysed by tryptophan synthase alpha chain: FsymDg_2816; tryptophan synthase beta chain: FsymDg_2817.
* L-4-Hydroxyphenylglycine + L-Arginine + L-Serine <=> Nocardicin G. 5 ATP + 3 L-4-Hydroxyphenylglycine + L-Arginine + L-Serine + H2O <=> 5 AMP + 5 Diphosphate + Nocardicin G + L-4-Hydroxyphenylglycyl-L-arginine (R10880). Catalysed by MbtH protein: FsymDg_0040.
* 2-[(L-Alanin-3-ylcarbamoyl)methyl]-2-hydroxybutanedioate <=> 2-[(2-Aminoethylcarbamoyl)methyl]-2-hydroxybutanedioate. 2-[(L-Alanin-3-ylcarbamoyl)methyl]-2-hydroxybutanedioate <=> 2-[(2-Aminoethylcarbamoyl)methyl]-2-hydroxybutanedioate + CO2 (R12309, EC 4.1.1.117). Catalysed by 2-[(L-alanin-3-ylcarbamoyl)methyl]-2-hydroxybutanedioate decarboxylase: FsymDg_0715.
* L-Lysine <=> N6-Hydroxy-L-lysine. L-Lysine + Oxygen + NADPH + H+ <=> N6-Hydroxy-L-lysine + NADP+ + H2O (R00448, EC 1.14.13.59). Catalysed by lysine N6-hydroxylase: FsymDg_2883.
* L-Arogenate <=> L-Phenylalanine. L-Arogenate <=> L-Phenylalanine + H2O + CO2 (R00691, EC 4.2.1.51). Catalysed by prephenate dehydratase: FsymDg_0229.
* Cadaverine => N-Hydroxycadaverine. Cadaverine + FADH2 + Oxygen <=> N-Hydroxycadaverine + FAD + H2O (R13598, EC 1.14.13.-). Catalysed by putrescine/cadaverine/1,3-diaminopropane N-hydroxylase: FsymDg_0710.
* trans,trans-Farnesyl diphosphate <=> di-trans,poly-cis-Undecaprenyl diphosphate. trans,trans-Farnesyl diphosphate + 8 Isopentenyl diphosphate <=> di-trans,poly-cis-Undecaprenyl diphosphate + 8 Diphosphate (R06447, EC 2.5.1.31). Catalysed by undecaprenyl diphosphate synthase: FsymDg_1630.
* Acyl-carrier protein + Malonyl-CoA <=> Malonyl-[acyl-carrier protein]. Malonyl-CoA + Acyl-carrier protein <=> CoA + Malonyl-[acyl-carrier protein] (R01626, EC 2.3.1.39). Catalysed by [acyl-carrier-protein] S-malonyltransferase: FsymDg_3059, FsymDg_3568.
* Ultra-long-chain mono-unsaturated trans-2-enoyl-[acyl-carrier protein] <=> Ultra-long-chain mono-unsaturated acyl-[acyl-carrier protein]. Ultra-long-chain mono-unsaturated acyl-[acyl-carrier protein] + NAD+ <=> Ultra-long-chain mono-unsaturated trans-2-enoyl-[acyl-carrier protein] + NADH + H+ (R13269, EC 1.3.1.118). Catalysed by meromycolic acid enoyl-[acyl-carrier protein] reductase: FsymDg_1766.
* Ultra-long-chain di-unsaturated trans-2-enoyl-[acyl-carrier protein] <=> Ultra-long-chain di-unsaturated acyl-[acyl-carrier protein]. Ultra-long-chain di-unsaturated acyl-[acyl-carrier protein] + NAD+ <=> Ultra-long-chain di-unsaturated trans-2-enoyl-[acyl-carrier protein] + NADH + H+ (R13273, EC 1.3.1.118). Catalysed by meromycolic acid enoyl-[acyl-carrier protein] reductase: FsymDg_1766.
* Acetyl-CoA <=> Malonyl-CoA. ATP + Acetyl-CoA + HCO3- <=> ADP + Orthophosphate + Malonyl-CoA (R00742, EC 6.4.1.2). Catalysed by acetyl-CoA carboxylase, biotin carboxylase subunit: FsymDg_2772, FsymDg_2891; acetyl-CoA carboxylase biotin carboxyl carrier protein: FsymDg_0970, FsymDg_2340, FsymDg_2773, FsymDg_2892; acetyl-CoA/propionyl-CoA/long-chain acyl-CoA carboxylase, biotin carboxylase, biotin carboxyl carrier protein: FsymDg_1027; acetyl-CoA/propionyl-CoA carboxylase carboxyl transferase subunit: FsymDg_1954, FsymDg_2633, FsymDg_3572.
* Acetaldehyde <=> Acetate. Acetaldehyde + NAD+ + H2O <=> Acetate + NADH + H+ (R00710, EC 1.2.1.3). Catalysed by aldehyde dehydrogenase (NAD+): FsymDg_1887, FsymDg_2027.
* Acetate <=> Acetyl-CoA. ATP + Acetate + CoA <=> AMP + Diphosphate + Acetyl-CoA (R00235, EC 6.2.1.1). Catalysed by acetyl-CoA synthetase: FsymDg_2008, FsymDg_2039, FsymDg_3800.
* Propanoyl-CoA + Acetyl-CoA <=> 2-Methylacetoacetyl-CoA. Propanoyl-CoA + Acetyl-CoA <=> CoA + 2-Methylacetoacetyl-CoA (R00927, EC 2.3.1.16). Catalysed by acetyl-CoA acyltransferase: FsymDg_1818, FsymDg_2013, FsymDg_3480.
* Acetaldehyde <=> Acetate. Acetaldehyde + NADP+ + H2O <=> Acetate + NADPH + H+ (R00711, EC 1.2.1.-). Catalysed by aldehyde dehydrogenase: FsymDg_3486.
* Malonyl-CoA <=> Dodecanoyl-[acyl-carrier protein]. Malonyl-CoA + Acetyl-CoA <=> Dodecanoyl-[acyl-carrier protein] (R11671). Catalysed by 3-oxoacyl-[acyl-carrier protein] reductase: FsymDg_2012, FsymDg_3057, FsymDg_3341, FsymDg_4210; [acyl-carrier-protein] S-malonyltransferase: FsymDg_3059, FsymDg_3568.
* L-Aspartate <=> Oxaloacetate. L-Aspartate + 2-Oxoglutarate <=> Oxaloacetate + L-Glutamate (R00355, EC 2.6.1.1). Catalysed by aspartate aminotransferase: FsymDg_3978.
* Pyruvate <=> Phosphoenolpyruvate. ATP + Pyruvate + H2O <=> AMP + Phosphoenolpyruvate + Orthophosphate (R00199, EC 2.7.9.2). Catalysed by pyruvate, water dikinase: FsymDg_0016.
* Pyruvate <=> Phosphoenolpyruvate. ATP + Pyruvate <=> ADP + Phosphoenolpyruvate (R00200, EC 2.7.1.40). Catalysed by pyruvate kinase: FsymDg_1753.
* Pyruvate <=> Acetyl-CoA. Pyruvate + CoA + NAD+ <=> Acetyl-CoA + CO2 + NADH + H+ (R00209, EC 1.2.1.104). Catalysed by pyruvate dehydrogenase E1 component: FsymDg_2524; dihydrolipoyl dehydrogenase: FsymDg_3218; pyruvate dehydrogenase E2 component (dihydrolipoyllysine-residue acetyltransferase): FsymDg_3219.
* Pyruvate <=> Acetyl-CoA. 2 Reduced ferredoxin + Acetyl-CoA + CO2 + 2 H+ <=> 2 Oxidized ferredoxin + Pyruvate + CoA (R01196, EC 1.2.7.11). Catalysed by 2-oxoglutarate/2-oxoacid ferredoxin oxidoreductase subunit alpha: FsymDg_2808, FsymDg_3990; 2-oxoglutarate/2-oxoacid ferredoxin oxidoreductase subunit beta: FsymDg_2807, FsymDg_3991.
* Oxaloacetate <=> Phosphoenolpyruvate. GTP + Oxaloacetate <=> GDP + Phosphoenolpyruvate + CO2 (R00431, EC 4.1.1.32). Catalysed by phosphoenolpyruvate carboxykinase (GTP): FsymDg_0785.
* Oxaloacetate <=> Phosphoenolpyruvate. ITP + Oxaloacetate <=> IDP + Phosphoenolpyruvate + CO2 (R00726, EC 4.1.1.32). Catalysed by phosphoenolpyruvate carboxykinase (GTP): FsymDg_0785.
* 4-Coumarate <=> 4-Hydroxystyrene. 4-Coumarate <=> 4-Hydroxystyrene + CO2 (R02952, EC 4.1.1.102). Catalysed by flavin prenyltransferase: FsymDg_4027.
* Sinapyl alcohol <=> Syringyl lignin (R03919, EC 1.11.1.21). Catalysed by catalase-peroxidase: FsymDg_3459.
* L-Tyrosine <=> 3,4-Dihydroxy-L-phenylalanine. L-Tyrosine + Oxygen <=> 3,4-Dihydroxy-L-phenylalanine + H2O (R00731, EC 1.14.18.1). Catalysed by tyrosinase: FsymDg_3452.
* L-Tyrosine <=> 3-(4-Hydroxyphenyl)pyruvate. L-Tyrosine + 2-Oxoglutarate <=> 3-(4-Hydroxyphenyl)pyruvate + L-Glutamate (R00734, EC 2.6.1.1, 2.6.1.9). Catalysed by aspartate aminotransferase: FsymDg_3978; histidinol-phosphate aminotransferase: FsymDg_2501.
* Tyramine <=> Dopamine. Tyramine + Oxygen + NADH + H+ <=> Dopamine + NAD+ + H2O (R02383, EC 1.14.18.1). Catalysed by tyrosinase: FsymDg_3452.
* Coniferyl alcohol <=> Guaiacyl lignin (R02596, EC 1.11.1.21). Catalysed by catalase-peroxidase: FsymDg_3459.
* 4-Coumaryl alcohol <=> p-Hydroxyphenyl lignin (R04007, EC 1.11.1.21). Catalysed by catalase-peroxidase: FsymDg_3459.
* Dimethylallyl diphosphate <=> tRNA containing 6-isopentenyladenosine. Dimethylallyl diphosphate + tRNA adenine <=> Diphosphate + tRNA containing 6-isopentenyladenosine (R01122, EC 2.5.1.75). Catalysed by tRNA dimethylallyltransferase: FsymDg_3602.
* Dimethylallyl diphosphate <=> 1-Hydroxy-2-methyl-2-butenyl 4-diphosphate. Dimethylallyl diphosphate + 2 Oxidized ferredoxin + H2O <=> 1-Hydroxy-2-methyl-2-butenyl 4-diphosphate + 2 Reduced ferredoxin + 2 H+ (R08210, EC 1.17.7.4). Catalysed by 4-hydroxy-3-methylbut-2-en-1-yl diphosphate reductase: FsymDg_0815, FsymDg_1171.
* Chorismate <=> 3-[(1-Carboxyvinyl)oxy]benzoate. Chorismate <=> 3-[(1-Carboxyvinyl)oxy]benzoate + H2O (R10666, EC 4.2.1.151). Catalysed by chorismate dehydratase: FsymDg_4021.
* 3-[(1-Carboxyvinyl)oxy]benzoate <=> 6-Amino-6-deoxyfutalosine. S-Adenosyl-L-methionine + 3-[(1-Carboxyvinyl)oxy]benzoate + H2O <=> 6-Amino-6-deoxyfutalosine + L-Methionine + HCO3- (R10667, EC 2.5.1.120). Catalysed by aminodeoxyfutalosine synthase: FsymDg_4024.
* Dehypoxanthine futalosine <=> Cyclic dehypoxanthine futalosine. Dehypoxanthine futalosine + S-Adenosyl-L-methionine <=> Cyclic dehypoxanthine futalosine + 5'-Deoxyadenosine + L-Methionine (R08588, EC 1.21.98.1). Catalysed by cyclic dehypoxanthinyl futalosine synthase: FsymDg_4012.
* Cyclic dehypoxanthine futalosine <=> 1,4-Dihydroxy-6-naphthoate. Cyclic dehypoxanthine futalosine <=> 1,4-Dihydroxy-6-naphthoate + Glycerone (R08589, EC 4.1.99.29). Catalysed by 5,8-dihydroxy-2-naphthoate synthase: FsymDg_0159.
* 6-Amino-6-deoxyfutalosine <=> Futalosine. 6-Amino-6-deoxyfutalosine + H2O <=> Futalosine + Ammonia (R10695, EC 3.5.4.40). Catalysed by aminodeoxyfutalosine deaminase: FsymDg_0807, FsymDg_4011.
* Futalosine <=> Dehypoxanthine futalosine. Futalosine + H2O <=> Dehypoxanthine futalosine + Hypoxanthine (R08587, EC 3.2.2.26). Catalysed by futalosine hydrolase: FsymDg_0158.
* Diacetyl <=> (S)-Acetoin. Diacetyl + NADH + H+ <=> (S)-Acetoin + NAD+ (R09078, EC 1.1.1.304). Catalysed by meso-butanediol dehydrogenase / (S,S)-butanediol dehydrogenase / diacetyl reductase: FsymDg_2630.
* L-Valine <=> 3-Methyl-2-oxobutanoic acid. L-Valine + Pyruvate <=> 3-Methyl-2-oxobutanoic acid + L-Alanine (R01215, EC 2.6.1.66). Catalysed by alanine-synthesizing transaminase: FsymDg_4467.
* L-Valine <=> 3-Methyl-2-oxobutanoic acid. L-Valine + H2O + NAD+ <=> 3-Methyl-2-oxobutanoic acid + Ammonia + NADH + H+ (R01434, EC 1.4.1.23). Catalysed by valine dehydrogenase (NAD+): FsymDg_0277.
* 2-Oxoglutarate <=> Succinyl-CoA. 2 Reduced ferredoxin + Succinyl-CoA + CO2 + 2 H+ <=> 2 Oxidized ferredoxin + 2-Oxoglutarate + CoA (R01197, EC 1.2.7.11, 1.2.7.3). Catalysed by 2-oxoglutarate/2-oxoacid ferredoxin oxidoreductase subunit alpha: FsymDg_2808, FsymDg_3990; 2-oxoglutarate/2-oxoacid ferredoxin oxidoreductase subunit beta: FsymDg_2807, FsymDg_3991.
* 2-Oxoglutarate <=> Succinyl-CoA. 2-Oxoglutarate + CoA + NAD+ <=> Succinyl-CoA + CO2 + NADH + H+ (R08549, EC 1.2.1.105). Catalysed by dihydrolipoyl dehydrogenase: FsymDg_3218; multifunctional 2-oxoglutarate metabolism enzyme: FsymDg_0989.
* L-Glutamate <=> 2-Oxoglutarate. 2 L-Glutamate + NADP+ <=> L-Glutamine + 2-Oxoglutarate + NADPH + H+ (R00114, EC 1.4.1.13). Catalysed by glutamate synthase (NADPH) large chain: FsymDg_2814; glutamate synthase (NADPH) small chain: FsymDg_2813.
* L-Glutamate <=> L-Glutamyl 5-phosphate. ATP + L-Glutamate <=> ADP + L-Glutamyl 5-phosphate (R00239, EC 2.7.2.11). Catalysed by glutamate 5-kinase: FsymDg_1536.
* L-Glutamate <=> N-Acetyl-L-glutamate. Acetyl-CoA + L-Glutamate <=> CoA + N-Acetyl-L-glutamate (R00259, EC 2.3.1.1). Catalysed by glutamate N-acetyltransferase / amino-acid N-acetyltransferase: FsymDg_3277; N-acetylglutamate synthase: FsymDg_0236.
* N-Acetyl-L-glutamate <=> N-Acetyl-L-glutamate 5-phosphate. ATP + N-Acetyl-L-glutamate <=> ADP + N-Acetyl-L-glutamate 5-phosphate (R02649, EC 2.7.2.8). Catalysed by acetylglutamate kinase: FsymDg_3276.
* L-Glutamate + L-Aspartate 4-semialdehyde <=> 2-Oxoglutarate + L-2,4-Diaminobutanoate (R06977, EC 2.6.1.76). Catalysed by diaminobutyrate-2-oxoglutarate transaminase: FsymDg_0712.
* Links L-2,4-Diaminobutanoate and 1,3-Diaminopropane. L-2,4-Diaminobutanoate <=> 1,3-Diaminopropane + CO2 (R07650, EC 4.1.1.86). Catalysed by L-2,4-diaminobutyrate decarboxylase: FsymDg_4403.
* Uroporphyrinogen I <=> Coproporphyrinogen I. Uroporphyrinogen I <=> Coproporphyrinogen I + 4 CO2 (R04972, EC 4.1.1.37). Catalysed by uroporphyrinogen decarboxylase: FsymDg_1823.
* Coproporphyrinogen III <=> Coproporphyrin III. Coproporphyrinogen III + 3 Oxygen <=> Coproporphyrin III + 3 Hydrogen peroxide (R04178, EC 1.3.3.15). Catalysed by protoporphyrinogen/coproporphyrinogen III oxidase: FsymDg_1824.
* Protoporphyrin <=> Magnesium protoporphyrin. ATP + Protoporphyrin + Magnesium cation + H2O <=> ADP + Orthophosphate + Magnesium protoporphyrin + 2 H+ (R03877, EC 6.6.1.1). Catalysed by magnesium chelatase subunit D: FsymDg_2349; magnesium chelatase subunit I: FsymDg_0772.
* Heme <=> Heme O. Heme + H2O + trans,trans-Farnesyl diphosphate <=> Heme O + Diphosphate (R07411, EC 2.5.1.141). Catalysed by heme o synthase: FsymDg_1708.
* Heme O <=> Heme A. Heme O + H2O + 2 Acceptor <=> Heme A + 2 Reduced acceptor (R07412, EC 1.17.99.9). Catalysed by heme a synthase: FsymDg_1709.
* 3-Phospho-D-glycerate <=> 3-Phospho-D-glyceroyl phosphate. ATP + 3-Phospho-D-glycerate <=> ADP + 3-Phospho-D-glyceroyl phosphate (R01512, EC 2.7.2.3). Catalysed by phosphoglycerate kinase: FsymDg_1698.
* 3-Phospho-D-glycerate <=> 3-Phosphonooxypyruvate. 3-Phospho-D-glycerate + NAD+ <=> 3-Phosphonooxypyruvate + NADH + H+ (R01513, EC 1.1.1.95). Catalysed by D-3-phosphoglycerate dehydrogenase / 2-oxoglutarate reductase: FsymDg_3759.
* L-Serine <=> Pyruvate. L-Serine <=> Pyruvate + Ammonia (R00220, EC 4.3.1.19). Catalysed by threonine dehydratase: FsymDg_3899.
* O-Phospho-L-serine <=> 3-Phosphonooxypyruvate. O-Phospho-L-serine + 2-Oxoglutarate <=> 3-Phosphonooxypyruvate + L-Glutamate (R04173, EC 2.6.1.52). Catalysed by phosphoserine aminotransferase: FsymDg_0252.
* L-Serine <=> L-Cysteine. L-Serine + Hydrogen sulfide <=> L-Cysteine + H2O (R00891, EC 4.2.1.22). Catalysed by cystathionine beta-synthase: FsymDg_0714.
* L-Serine <=> L-Cystathionine. L-Serine + L-Homocysteine <=> L-Cystathionine + H2O (R01290, EC 4.2.1.22). Catalysed by cystathionine beta-synthase: FsymDg_0714.
* L-Homocysteine <=> L-Methionine. 5-Methyltetrahydrofolate + L-Homocysteine <=> Tetrahydrofolate + L-Methionine (R00946, EC 2.1.1.13). Catalysed by 5-methyltetrahydrofolate--homocysteine methyltransferase: FsymDg_2275.
* 2-(2'-Methylthio)ethylmalic acid <=> 3-(2'-Methylthio)ethylmalic acid (R08620, EC 4.2.1.170). Catalysed by 3-isopropylmalate/(R)-2-methylmalate dehydratase large subunit: FsymDg_3707.
* 2-Oxo-5-methylthiopentanoic acid <=> Homomethionine. 2-Oxo-5-methylthiopentanoic acid + L-Amino acid <=> Homomethionine + 2-Oxo acid (R08622, EC 2.6.1.-). Catalysed by branched-chain amino acid aminotransferase: FsymDg_3753.
* D-Glycerate <=> 2-Phospho-D-glycerate. D-Glycerate + ATP <=> 2-Phospho-D-glycerate + ADP (R08572, EC 2.7.1.165). Catalysed by glycerate 2-kinase: FsymDg_1430.
* 2-Phospho-D-glycerate <=> Phosphoenolpyruvate. 2-Phospho-D-glycerate <=> Phosphoenolpyruvate + H2O (R00658, EC 4.2.1.11). Catalysed by enolase 1/2/3: FsymDg_0755.
* 2-Phospho-D-glycerate <=> 3-Phospho-D-glycerate (R01518, EC 5.4.2.11). Catalysed by 2,3-bisphosphoglycerate-dependent phosphoglycerate mutase: FsymDg_4069.
* Ammonia <=> L-Glutamine. L-Glutamine + H2O <=> L-Glutamate + Ammonia (R00256, EC 3.5.1.2, 6.3.5.5). Catalysed by carbamoyl-phosphate synthase large subunit: FsymDg_3315; carbamoyl-phosphate synthase small subunit: FsymDg_3316; phosphoribosylformylglycinamidine synthase subunit PurQ / glutaminase: FsymDg_0148.
* L-Proline <=> (S)-1-Pyrroline-5-carboxylate. L-Proline + NAD+ <=> (S)-1-Pyrroline-5-carboxylate + NADH + H+ (R01248, EC 1.5.1.2). Catalysed by pyrroline-5-carboxylate reductase: FsymDg_4061.
* L-Proline <=> (S)-1-Pyrroline-5-carboxylate. L-Proline + NADP+ <=> (S)-1-Pyrroline-5-carboxylate + NADPH + H+ (R01251, EC 1.5.1.2). Catalysed by pyrroline-5-carboxylate reductase: FsymDg_4061.
* L-Proline <=> (S)-1-Pyrroline-5-carboxylate. L-Proline + Quinone <=> (S)-1-Pyrroline-5-carboxylate + Hydroquinone (R01253, EC 1.5.5.2). Catalysed by proline dehydrogenase: FsymDg_4062.
* ATP + Glycerol <=> ADP + sn-Glycerol 3-phosphate (R00847, EC 2.7.1.30). Catalysed by glycerol kinase: FsymDg_1354.
* Links sn-Glycerol 3-phosphate and Glycerol. sn-Glycerol 3-phosphate + H2O <=> Glycerol + Orthophosphate (R00841, EC 3.1.3.21). Catalysed by glycerol-1-phosphatase: FsymDg_3257.
* Links D-Glyceraldehyde and D-Glycerate. D-Glyceraldehyde + NAD+ + H2O <=> D-Glycerate + NADH + H+ (R01752, EC 1.2.1.3). Catalysed by aldehyde dehydrogenase (NAD+): FsymDg_1887, FsymDg_2027.
* Phosphatidate <=> CDP-diacylglycerol. CTP + Phosphatidate <=> Diphosphate + CDP-diacylglycerol (R01799, EC 2.7.7.41). Catalysed by phosphatidate cytidylyltransferase: FsymDg_3658.
* Phosphatidate <=> 1-Acyl-sn-glycerol 3-phosphate. Phosphatidate + CoA <=> 1-Acyl-sn-glycerol 3-phosphate + Acyl-CoA (R02241, EC 2.3.1.51). Catalysed by 1-acyl-sn-glycerol-3-phosphate acyltransferase: FsymDg_1795, FsymDg_2367, FsymDg_3149.
* Links Triacylglycerol and 1,2-Diacyl-sn-glycerol. Triacylglycerol + CoA <=> 1,2-Diacyl-sn-glycerol + Acyl-CoA (R02251, EC 2.3.1.20). Catalysed by wax synthase / diacylglycerol O-acyltransferase: FsymDg_1973, FsymDg_2591.
* ADP <=> ATP. ATP + NDP <=> ADP + Nucleoside triphosphate (R00331, EC 2.7.4.6). Catalysed by nucleoside-diphosphate kinase: FsymDg_1523.
